Path2Models BMID000000142137: Fructose and mannose metabolism
Organism: Mycoplasma gallisepticum VA94_7994-1-7P
10 reactions and 6 genes.
The model assigns no subsystems; reactions are grouped by the KEGG pathway of their KEGG reaction, so a group may be only a fragment of its pathway. Arrows are two-way because the pipeline did not curate directions.

1. D-fructose-1,6-bisphosphate D-glyceraldehyde-3-phosphate-lyase (glycerone-phosphate-forming), EC 4.1.2.13
   D-fructofuranose 1,6-bisphosphate(4-) <-> D-glyceraldehyde 3-phosphate + glycerone phosphate  (intracellular)
   Genes: HFMG94VAA_5108
   KEGG R01068, R01070

2. D-glyceraldehyde-3-phosphate aldose-ketose-isomerase, EC 5.3.1.1
   glycerone phosphate <-> D-glyceraldehyde 3-phosphate  (intracellular)
   Genes: HFMG94VAA_4511
   KEGG R01015

3. D-Fructose 1-phosphate D-glyceraldehyde-3-phosphate-lyase, EC 4.1.2.13
   D-glyceraldehyde + glycerone phosphate <-> D-fructofuranose 1-phosphate(2-)  (intracellular)
   Genes: HFMG94VAA_5108
   KEGG R02568

4. Protein-N(pai)-phosphohistidine:sugar N(pai)-phosphotransferase, EC 2.7.1.69
   2 H(+) + Protein histidine + D-fructofuranose 1-phosphate(2-) <-> beta-D-fructofuranose + Protein N(pi)-phospho-L-histidine  (intracellular)
   Genes: HFMG94VAA_5136
   KEGG R03232

5. Protein-N(pai)-phosphohistidine:sugar N(pai)-phosphotransferase, EC 2.7.1.69
   2 H(+) + Protein histidine + D-sorbitol-6-phosphate <-> D-mannitol + Protein N(pi)-phospho-L-histidine  (intracellular)
   Genes: HFMG94VAA_2837
   KEGG R02704

6. ATP:D-fructose 1-phosphotransferase, EC 2.7.1.3
   H(+) + ADP + D-fructofuranose 1-phosphate(2-) <-> beta-D-fructofuranose + ATP  (intracellular)
   Genes: HFMG94VAA_5136
   KEGG R00866

7. ATP:D-fructose-6-phosphate 1-phosphotransferase, EC 2.7.1.11
   H(+) + D-fructofuranose 1,6-bisphosphate(4-) + ADP <-> ATP + beta-D-fructofuranose 6-phosphate(2-)  (intracellular)
   Genes: HFMG94VAA_3665
   KEGG R00756, R04779

8. D-mannose-6-phosphate aldose-ketose-isomerase, EC 5.3.1.8
   beta-D-fructofuranose 6-phosphate(2-) <-> D-mannopyranose 6-phosphate(2-)  (intracellular)
   Genes: HFMG94VAA_5149
   KEGG R00772, R01819

9. D-Fructose-1,6-bisphosphate 1-phosphohydrolase, EC 3.1.3.11
   H2O + D-fructofuranose 1,6-bisphosphate(4-) <-> beta-D-fructofuranose 6-phosphate(2-) + phosphate  (intracellular)
   Genes: HFMG94VAA_3665
   KEGG R00762, R04780

10. diphosphate:D-fructose-6-phosphate 1-phosphotransferase, EC 2.7.1.90
   H(+) + D-fructofuranose 1,6-bisphosphate(4-) + phosphate <-> diphosphate(3-) + beta-D-fructofuranose 6-phosphate(2-)  (intracellular)
   Genes: HFMG94VAA_3665
   KEGG R00764, R02073

Genes: HFMG94VAA_5108, HFMG94VAA_4511, HFMG94VAA_3665, HFMG94VAA_5136, HFMG94VAA_2837, HFMG94VAA_5149